179628.0 (lanl/friendlyNets): genome-scale metabolic model of Clostridium thermopalmarium
File 179628.0.xml in the GitHub repository lanl/friendlyNets.

The model has 953 reactions, 931 metabolites and 605 genes. Metabolites by compartment: cytosol 834, extracellular space 97.
The model file names no subsystems; reactions are grouped by the subsystem or pathway that their identifiers have in BiGG, VMH, KEGG or MetaCyc, so a group may be only a fragment of its pathway.

Subsystems (reactions, genes):
- Reactions with no subsystem: 200, 169
- Transport: 103, 89
- Exchange and demand reactions: 100, 0
- Pyrimidine metabolism: 62, 32
- Purine metabolism: 57, 39
- Fatty acid biosynthesis: 24, 10
- Cysteine and methionine metabolism: 19, 23
- Porphyrin and chlorophyll metabolism: 18, 11
- Glycine, serine and threonine metabolism: 16, 19
- Pentose and glucuronate interconversions: 15, 13
- Arginine and proline metabolism: 15, 14
- Lysine biosynthesis: 14, 13
- Pentose phosphate pathway: 14, 15
- Nicotinate and nicotinamide metabolism: 12, 9
- Glycolysis / Gluconeogenesis: 12, 14
- Phenylalanine, tyrosine and tryptophan biosynthesis: 11, 10
- Fructose and mannose metabolism: 11, 11
- Amino sugar and nucleotide sugar metabolism: 11, 10
- Terpenoid backbone biosynthesis: 11, 8
- Ubiquinone and other terpenoid-quinone biosynthesis: 11, 7
- Pantothenate and CoA biosynthesis: 10, 7
- Histidine metabolism: 10, 11
- One carbon pool by folate: 10, 8
- Alanine, aspartate and glutamate metabolism: 10, 16
- Galactose metabolism: 10, 13
- Folate biosynthesis: 9, 6
- Riboflavin metabolism: 9, 5
- biotin biosynthesis I: 9, 3
- Thiamine metabolism: 8, 7
- Peptidoglycan biosynthesis: 6, 4
- Pyruvate metabolism: 6, 7
- Propanoate metabolism: 6, 11
- Streptomycin biosynthesis: 5, 5
- Methane metabolism: 5, 4
- Glycerophospholipid metabolism: 5, 3
- Biotin metabolism: 5, 1
- Starch and sucrose metabolism: 4, 5
- Glyoxylate and dicarboxylate metabolism: 4, 6
- Citrate cycle (TCA cycle): 4, 3
- superpathway of chorismate metabolism: 4, 1
- molybdenum cofactor biosynthesis: 4, 4
- Nitrogen metabolism: 3, 3
- Valine, leucine and isoleucine degradation: 3, 1
- D-Glutamine and D-glutamate metabolism: 3, 3
- ubiquinol-8 biosynthesis (eukaryotic): 3, 0
- glycine biosynthesis II: 3, 0
- Taurine and hypotaurine metabolism: 2, 2
- Phenylalanine metabolism: 2, 9
- Carbon fixation in photosynthetic organisms: 2, 4
- Vitamin B6 metabolism: 2, 2
- Lysine degradation: 2, 2
- Tryptophan metabolism: 2, 1
- Glutathione metabolism: 2, 3
- Valine, leucine and isoleucine biosynthesis: 2, 2
- ATP biosynthesis: 2, 8
- adenosylcobalamin biosynthesis II (aerobic): 2, 1
- D-Alanine metabolism: 2, 2
- Glycerolipid metabolism: 2, 3
- Lipopolysaccharide biosynthesis: 2, 3
- Benzoate degradation: 1, 2
- S-adenosyl-L-methionine cycle I: 1, 1
- (aminomethyl)phosphonate degradation: 1, 1
- 2-deoxy-D-glucose 6-phosphate degradation: 1, 1
- Fatty Acid Degradation: 1, 1
- poly(ribitol phosphate) wall teichoic acid biosynthesis I (B. subtilis): 1, 1
- L-lysine biosynthesis I: 1, 1
- glycerol degradation I: 1, 2
- superoxide radicals degradation: 1, 2
- Butanoate metabolism: 1, 2
- rubber biosynthesis: 1, 2
- glycerol degradation V: 1, 4
- Synthesis and degradation of ketone bodies: 1, 2
- ophiobolin F biosynthesis: 1, 2
- Sulfur metabolism: 1, 1
- enterobacterial common antigen biosynthesis: 1, 1
- Selenocompound metabolism: 1, 1
- Fatty acid elongation: 1, 1
- 9-decynoate biosynthesis: 1, 2
- sedoheptulose bisphosphate bypass: 1, 1
- superpathway of fucose and rhamnose degradation: 1, 1
- thiamine diphosphate biosynthesis I (E. coli): 1, 2
- base-degraded thiamine salvage: 1, 1
- thiazole biosynthesis II (aerobic bacteria): 1, 1
- cytidylyl molybdenum cofactor biosynthesis: 1, 1
- reductive acetyl coenzyme A pathway I (homoacetogenic bacteria): 1, 1
- methylerythritol phosphate pathway I: 1, 1
- glycogen degradation I: 1, 1
- L-lysine degradation VII: 1, 0
- trehalose biosynthesis I: 1, 0
- pyridoxal 5'-phosphate biosynthesis II: 1, 0
- Tyrosine metabolism: 1, 0
- mixed acid fermentation: 1, 0

Biomass reaction biomass: 0.00309563 glycerol teichoic acid (n=45), linked, unsubstituted + 0.0251172 Phosphatidylglycerol dioctadecanoyl + 0.00309563 Stearoyllipoteichoic acid (n=24), linked, glucose substituted + 0.00719528 Heme + 0.0251172 Stearoylcardiolipin (B. subtilis) + 0.00309563 glycerol teichoic acid (n=45), linked, D-ala substituted + 0.00309563 tcam + 0.00719528 Ca2+ + 0.00309563 Stearoyllipoteichoic acid (n=24), linked, D-alanine substituted + 0.00719528 Cl- + 0.00309563 glycerol teichoic acid (n=45), linked, glucose substituted + 0.0116907 dGTP + 0.00719528 S-Adenosyl-L-methionine + 0.409331 Glycine + 0.176189 L-Phenylalanine + RNA transcription + Protein biosynthesis + 0.00719528 Siroheme + 0.161028 L-Proline + 0.00719528 Calomide + 0.00719528 Mn2+ + 0.00719528 Tetrahydrofolate + 0.00719528 FAD + 0.0544956 L-Tryptophan + 0.0151845 TTP + 0.0424026 GTP + 0.11104 L-Tyrosine + 0.186842 L-Threonine + 0.00309563 Stearoyllipoteichoic acid (n=24), linked, unsubstituted + 0.267561 L-Alanine + 0.00719528 Sulfate + 0.0261242 CTP + 0.261005 L-Glutamine + 0.0251172 phosphatidylethanolamine dioctadecanoyl + 41.2914 ATP + 0.00719528 NADP + 0.056954 L-Cysteine + 0.00719528 Fe2+ + 0.00719528 BIOT + 0.193398 L-Arginine + 0.00719528 Putrescine + 0.34746 L-Leucine + 0.00719528 UDP-N-acetylglucosamine + 0.00719528 CoA + 0.00719528 ACP + 0.00719528 Spermidine + 0.00309563 Stearoyllipoteichoic acid (n=24), linked, N-acetyl-D-glucosamine + 0.148326 L-Aspartate + 0.00719528 TPP + 0.00719528 Mg + 0.00309563 Bactoprenyl diphosphate + 0.00719528 NAD + DNA replication + 0.261005 L-Glutamate + 0.00309563 Peptidoglycan polymer (n subunits) + 0.0151845 dATP + 0.00719528 FMN + 0.00719528 K+ + 0.216753 L-Serine + 0.00719528 GSH + 0.00719528 Zn2+ + 0.00719528 Menaquinone 8 + 0.307716 L-Valine + 0.148326 L-Asparagine + 41.257 H+ + 0.0819482 L-Histidine + 0.113498 L-Methionine + 0.0116907 dCTP + 0.00719528 Riboflavin + 0.270429 L-Isoleucine + 0.0282247 UTP + 0.00719528 5-Methyltetrahydrofolate + 0.00719528 fe3 + 0.323695 L-Lysine + 0.00719528 10-Formyltetrahydrofolate + 0.00719528 Ubiquinone-8 + 0.00719528 Co2+ + 0.00719528 Cu2+ + 0.00719528 Pyridoxal phosphate + 0.00719528 2-Demethylmenaquinone 8 => Biomass + 0.00719528 Cobinamide + 41.2498 Phosphate + 0.00719528 apo-ACP + 0.00719528 Dimethylbenzimidazole + 41.257 ADP + 0.0123825 Peptidoglycan polymer (n-1 subunits) + 45.354 H2O + 0.184897 PPi